A KEGG organism pathway
Organism: Leclercia sp. LSNIH3 (Prokaryotes > Bacteria > Enterobacteria > Leclercia)
Projected from a reference pathway through KEGG orthologs, so not all of it need apply to this organism.

Reactions:
  Trinitrotoluene => 4-Hydroxylamino-2,6-dinitrotoluene. Trinitrotoluene + 2 NADPH + 2 H+ <=> 4-Hydroxylamino-2,6-dinitrotoluene + 2 NADP+ + H2O (R08014, EC 1.-.-.-). Catalysed by nitroreductase: C3F35_04320; nitroreductase / dihydropteridine reductase: C3F35_06095; N-ethylmaleimide reductase: C3F35_01610, C3F35_26400.
  Trinitrotoluene => 4-Hydroxylamino-2,6-dinitrotoluene. Trinitrotoluene + 2 NADH + 2 H+ <=> 4-Hydroxylamino-2,6-dinitrotoluene + 2 NAD+ + H2O (R08017, EC 1.-.-.-). Catalysed by nitroreductase: C3F35_04320; nitroreductase / dihydropteridine reductase: C3F35_06095; N-ethylmaleimide reductase: C3F35_01610, C3F35_26400.
  Trinitrotoluene => 2-Hydroxylamino-4,6-dinitrotoluene. Trinitrotoluene + 2 NADH + 2 H+ <=> 2-Hydroxylamino-4,6-dinitrotoluene + 2 NAD+ + H2O (R08042, EC 1.-.-.-). Catalysed by nitroreductase: C3F35_04320; nitroreductase / dihydropteridine reductase: C3F35_06095; N-ethylmaleimide reductase: C3F35_01610, C3F35_26400.

Name of this pathway: Nitrotoluene degradation - Leclercia sp. LSNIH3
KEGG pathway leh00633
Class: Metabolism > Xenobiotics biodegradation and metabolism
